Glycolysis / Gluconeogenesis in an organism or community that the file does not name
Subsystem of Model Exported from COBRA Toolbox (duartetorreserick/Genome-scale_metabolic_reconstruction), a genome-scale metabolic model of an organism or community that the file does not name. It holds 8 reactions and 27 genes.
The model file names no subsystems; reactions are grouped by the subsystem or pathway that their identifiers have in BiGG, VMH, KEGG or MetaCyc, so a group may be only a fragment of its pathway.

reaction | equation | compartment | EC | gene rule | PMID
alpha-D-Glucose 6-phosphate ketol-isomerase | alpha-D-glucose 6-phosphate <=> beta-D-glucose 6-phosphate | cytosol | 5.1.3.15 | G_PHVUL.010G163100 [PHVUL.010G163100] or G_PHVUL.003G143300 [PHVUL.003G143300] or G_PHVUL.009G238300 [PHVUL.009G238300] or G_PHVUL.004G005300 [PHVUL.004G005300] or G_PHVUL.006G109800 [PHVUL.006G109800] or G_PHVUL.002G295500 [PHVUL.002G295500] or G_PHVUL.002G031900 [PHVUL.002G031900] or G_PHVUL.002G162300 [PHVUL.002G162300] | -
1.2.1.13-RXN | H+ + NADPH + 3-phospho-D-glyceroyl-phosphate => phosphate + NADP+ + D-glyceraldehyde 3-phosphate | cytosol | 1.2.1.13 | G_PHVUL.009G006600 [PHVUL.009G006600] or G_PHVUL.001G098100 [PHVUL.001G098100] | -
1.2.1.9-RXN | H2O + NADP+ + D-glyceraldehyde 3-phosphate => 2 H+ + NADPH + 3-phospho-D-glycerate | cytosol | 1.2.1.9 | G_PHVUL.003G157200 [PHVUL.003G157200] or G_PHVUL.001G045700 [PHVUL.001G045700] | -
3PGAREARR-RXN | 2-phospho-D-glycerate <=> 3-phospho-D-glycerate | cytosol | 5.4.2.12 | G_PHVUL.008G021600 [PHVUL.008G021600] or G_PHVUL.008G077900 [PHVUL.008G077900] | -
2PGADEHYDRAT-RXN | 2-phospho-D-glycerate <=> H2O + phosphoenolpyruvate | cytosol | 4.2.1.11 | G_PHVUL.009G191100 [PHVUL.009G191100] or G_PHVUL.008G283801 [PHVUL.008G283801] or G_PHVUL.004G127500 [PHVUL.004G127500] or G_PHVUL.001G186100 [PHVUL.001G186100] | -
4.1.1.32-RXN | GTP + oxaloacetate <=> CO2 + GDP + phosphoenolpyruvate | cytosol | 4.1.1.32 | G_PHVUL.003G285900 [PHVUL.003G285900] or G_PHVUL.002G139200 [PHVUL.002G139200] or G_PHVUL.002G317100 [PHVUL.002G317100] | -
pyruvate:thiamin diphosphate acetaldehydetransferase | H+ + pyruvate + thiamine diphosphate => CO2 + 2-(alpha-hydroxyethyl)thiamine diphosphate | cytosol | - | G_PHVUL.010G119600 [PHVUL.010G119600] or G_PHVUL.003G056300 [PHVUL.003G056300] or G_PHVUL.009G257800 [PHVUL.009G257800] or G_PHVUL.008G000800 [PHVUL.008G000800] or G_PHVUL.006G165600 [PHVUL.006G165600] or G_PHVUL.002G077600 [PHVUL.002G077600] | -
2-(alpha-hydroxyethyl)-TPP:[dihydrolipoyllysine-residue acetyltransferase]-lipoyllysine acetyltransferase | 2-(alpha-hydroxyethyl)thiamine diphosphate + a [pyruvate dehydrogenase E2 protein] N6-lipoyl-L-lysine => thiamine diphosphate + a [pyruvate dehydrogenase E2 protein] N6-S-acetyldihydrolipoyl-L-lysine | cytosol | - | G_PHVUL.010G119600 [PHVUL.010G119600] or G_PHVUL.003G056300 [PHVUL.003G056300] or G_PHVUL.009G257800 [PHVUL.009G257800] or G_PHVUL.008G000800 [PHVUL.008G000800] or G_PHVUL.006G165600 [PHVUL.006G165600] or G_PHVUL.002G077600 [PHVUL.002G077600] | -